BiGGr 562_15193, a genome-scale metabolic model of Escherichia coli (genome 562.15193): subsystems with one or two reactions

tRNA Charging
- TRNA (Glu) + ATP(4-) + L-glutamate(1-) -> L-Glutamyl-tRNA(Glu) + adenosine 5'-monophosphate(2-) + diphosphate(3-) in the cytosol. Glutamyl-tRNA synthetase, encoded by EGCKKBID_01450.